A KEGG organism pathway
Organism: Hyphomicrobium denitrificans 1NES1 (Prokaryotes > Bacteria > Alphaproteobacteria > Hyphomicrobium)
The steps and any description are KEGG's general ones. This genome's genes are matched to them by orthology.
Only part of this genome's gene assignments is listed here.

Interactions and regulation (reference wiring, genes placed by orthology)
  Key: -> activation, -| inhibition, => induced expression, =| repressed expression, --- binding, -+- dissociation, ..> indirect effect, -/- lost interaction, ... state change.
  HYPDE_35363 [iscS] -> HYPDE_28718 [TST]/HYPDE_41053 [TST]
  HYPDE_35363 [iscS] -> HYPDE_41648 [moeB]

Genes
  mnmA (HYPDE_36053): tRNA-specific 2-thiouridylase MnmA [K00566; EC 2.8.1.13]
  HYPDE_28718: rhodanese [K01011; EC 2.8.1.1, 2.8.1.2]
  HYPDE_41053: rhodanese [K01011; EC 2.8.1.1, 2.8.1.2]
  HYPDE_28433: molybdopterin biosynthesis MoaE protein [K03635; EC 2.8.1.12]
  HYPDE_31443: molybdenum cofactor biosynthesis protein C [K03637; EC 4.6.1.17]
  HYPDE_37918: molybdenum cofactor biosynthesis protein B [K03638; EC 2.7.7.75]
  HYPDE_37523: molybdenum cofactor biosynthesis protein A [K03639; EC 4.1.99.22]
  HYPDE_35363: Rrf2 family transcriptional regulator [K04487; EC 2.8.1.7]
  HYPDE_41648: UBA/THIF-type NAD/FAD binding protein [K21029; EC 2.7.7.80]

This pathway is Sulfur relay system - Hyphomicrobium denitrificans 1NES1.
KEGG pathway hdt04122
Class: Genetic Information Processing > Folding, sorting and degradation

Ubiquitin and ubiquitin-like proteins (Ubls) are signalling messengers that control many cellular functions, such as cell proliferation, apoptosis, and DNA repair. It is suggested that Ub-protein modification evolved from prokaryotic sulfurtransfer systems. Molybdenum cofactor (Moco) and thiamin are sulfur-containing cofactors whose biosynthesis includes a key sulfur transfer step that uses unique sulfur carrier proteins, MoaD and ThiS. Ubiquitin, MoaD, and ThiS are all structurally related proteins whose C-termini are activated through adenylation by homologous E1-like enzymes. s2T biosynthesis may share similar chemistry with Moco and thiamin synthesis. In Saccharomyces cerevisiae, Urm1 and Uba4 function as part of a ubl protein conjugation system, though they have sequence homology to bacterial sulfur-transfer enzymes and the ability to function in sulfur transfer.
